iNovo_hypo_demeth_2022 (GLBRC/iNovo): Benzoate degradation
Organism: an organism or community that the file does not name
9 reactions and 15 genes.
The model file names no subsystems; reactions are grouped by the subsystem or pathway that their identifiers have in BiGG, VMH, KEGG or MetaCyc, so a group may be only a fragment of its pathway.

- benzoic acid + NADH + H+ + Oxygen => cis-1,2-Dihydroxycyclohexa-3,5-diene-1-carboxylate + NAD+ in the cytosol. benzoic acid reduction, encoded by SARO_RS02680 or SARO_RS02685 or SARO_RS08420 or SARO_RS08425 or SARO_RS17120 or SARO_RS17125. KEGG R05621.
- cis-1,2-Dihydroxycyclohexa-3,5-diene-1-carboxylate + NAD+ => catechol + NADH + Carbon dioxide + H+ in the cytosol. 1R,6S-1,6-dihydroxycyclohexa-2,4-diene-1-carboxylate NAD oxidoreductase decarboxylating, encoded by SARO_RS02690 or SARO_RS16990. KEGG R00813.
- catechol + Oxygen => 2-hydroxymuconate semialdehyde in the cytosol. catechol oxygen 2,3 oxidoreductase, encoded by SARO_RS17090. KEGG R00816.
- 2-hydroxymuconate semialdehyde + water => 2-oxopent-4-enoate + Formate in the cytosol. 2-hydroxymuconate semialdehydee formyl hydrolase, encoded by SARO_RS17095. KEGG R02604.
- catechol + Oxygen => cis-cis muconic acid in the cytosol. catechol oxygen 1,2-oxidoreductase, encoded by SARO_RS20025. KEGG R00817.
- cis-cis muconic acid <=> muconolactone in the cytosol. 2,5-dihydro-5-oxofuran-2-acetate lyase, encoded by SARO_RS20015. KEGG R06989.
- muconolactone <=> 3-oxoadipate enol-lactone in the cytosol. S-5-oxo-2,5-dihydrofuran-2-acetate delta3-delta2-isomerase, encoded by SARO_RS20020. KEGG R06990.
- 3-oxoadipate enol-lactone + water => 3-oxoadipate in the cytosol. 4-carboxymethylbut-3-en-4 olide enol-lactonohydralase, encoded by SARO_RS20005. KEGG R02991.
- Succinyl-CoA + 3-oxoadipate => Succinate + 3-oxoadipyl-CoA in the cytosol. succinyl-CoA 3-oxoadipate CoA transferase, encoded by not_added. KEGG R02990.